# De Novo Triacylglycerol Biosynthesis TG(21:0/a-25:0/a-25:0) (SMP0105962, PW107003)

Organism: Rattus norvegicus
Category: Metabolic

## Summary
A triglyceride (TG, triacylglycerol, TAG, or triacylglyceride) is an ester derived from glycerol and three fatty acids. Triglycerides are the main constituents of body fat in humans and other animals, as well as vegetable fat. They are also present in the blood to enable the bidirectional transference of adipose fat and blood glucose from the liver, and are a major component of human skin oils (Wikipedia). De novo biosynthesis of triglycerides is also known as the phosphatidic acid pathway, and it is mainly associated with the liver and adipose tissue. All membrane-localized enzymes are coloured dark green in the image. First, dihydroxyacetone phosphate (or glycerone phosphate) from glycolysis is used by the cytosolic enzyme glycerol-3-phosphate dehydrogenase [NAD(+)] to synthesize sn-glycerol 3-phosphate. Second, the mitochondrial outer membrane enzyme glycerol-3-phosphate acyltransferase esterifies an acyl-group to the sn-1 position of sn-glycerol 3-phosphate to form 1-acyl-sn-glycerol 3-phosphate (lysophosphatidic acid or LPA). The next three steps are localized to the endoplasmic reticulum membrane. The enzyme 1-acyl-sn-glycerol-3-phosphate acyltransferase converts LPA into phosphatidic acid (1,2-diacyl-sn-glycerol 3-phosphate) by esterifying an acyl-group to the sn-2 position of the glycerol backbone. Next, magnesium-dependent phosphatidate phosphatase catalyzes the conversion of phosphatidic acid into diacylglycerol. Last, the enzyme diacylglycerol O-acyltransferase synthesizes triacylglycerol from diacylglycerol and a fatty acyl-CoA.

## Steps
1. NADH + Dihydroxyacetone phosphate + Hydrogen Ion => NAD + Glycerol 3-phosphate; enzyme: Glycerol-3-phosphate dehydrogenase [NAD(+)], cytoplasmic (Gpd1l)
2. Heneicosanoyl-CoA + Glycerol 3-phosphate => Coenzyme A + LPA(21:0/0:0); enzyme: Glycerol-3-phosphate acyltransferase 2, mitochondrial (Gpat2)
3. Transport: LPA(21:0/0:0) [Mitochondrial Outer Membrane] => LPA(21:0/0:0) [Endoplasmic Reticulum Membrane]
4. LPA(21:0/0:0) + Anteisopentacosanoyl-CoA => Coenzyme A + PA(21:0/a-25:0); enzyme: 1-acylglycerol-3-phosphate O-acyltransferase 1
5. Water + PA(21:0/a-25:0) => DG(21:0/a-25:0/0:0) + Phosphate; enzyme: Lipin 2
6. Anteisopentacosanoyl-CoA + DG(21:0/a-25:0/0:0) => Coenzyme A + TG(21:0/a-25:0/a-25:0); enzyme: Diacylglycerol O-acyltransferase (Dgat1)

## Linked pathways
Glycolysis via Dihydroxyacetone phosphate

## Proteins
Glycerol-3-phosphate dehydrogenase [NAD(+)] (Gpd1l, D3ZAP9); Glycerol-3-phosphate acyltransferase 2, mitochondrial (Gpat2, D3ZI76); 1-acylglycerol-3-phosphate O-acyltransferase 1; Lipin 2; Diacylglycerol O-acyltransferase 1 (Dgat1, Q9ERM3)

## Metabolites
Anteisopentacosanoyl-CoA; Coenzyme A; DG(21:0/a-25:0/0:0); Dihydroxyacetone phosphate; Glycerol 3-phosphate; Heneicosanoyl-CoA; Hydrogen Ion; LPA(21:0/0:0); NAD; NADH; PA(21:0/a-25:0); Phosphate; TG(21:0/a-25:0/a-25:0); Water